phaeogem Thalassiosira pseudonana: coenzyme A biosynthesis II (eukaryotic)
Organism: Thalassiosira pseudonana
4 reactions and 9 genes.

1. (R)-4'-Phosphopantothenate:L-cysteine ligase
   (R)-4'-phosphopantothenate + L-cysteine + ATP -> H+ + (R)-4'-phosphopantothenoyl-L-cysteine + diphosphate + AMP  (cytosol)
   Genes: THAPSDRAFT_15545

2. N-[(R)-4'-Phosphopantothenoyl]-L-cysteine carboxy-lyase
   H+ + (R)-4'-phosphopantothenoyl-L-cysteine -> 4'-phosphopantetheine + CO2  (cytosol)
   Genes: (THAPS_13647) or (THAPSDRAFT_39225) or (THAPSDRAFT_262514)

3. ATP:pantetheine-4'-phosphate adenylyltransferase
   H+ + 4'-phosphopantetheine + ATP -> 3'-dephospho-CoA + diphosphate  (cytosol)
   Genes: (THAPSDRAFT_6416) or (THAPS_35328) or (THAPSDRAFT_33228) or (THAPSDRAFT_32481)

4. ATP:dephospho-CoA 3'-phosphotransferase
   3'-dephospho-CoA + ATP -> CoA + ADP + H+  (cytosol)
   Genes: (THAPSDRAFT_6416) or (THAPS_35328) or (THAPS_35328 and THAPSDRAFT_33376)

Genes: THAPSDRAFT_6416, THAPS_35328, THAPSDRAFT_33376, THAPS_13647, THAPSDRAFT_39225, THAPSDRAFT_262514, THAPSDRAFT_33228, THAPSDRAFT_32481, THAPSDRAFT_15545